Cardiolipin Biosynthesis CL(i-14:0/17:0/23:0/i-24:0) (PW239226)

Organism: Homo sapiens
Category: Metabolic

Description
Cardiolipin (CL) is an important component of the inner mitochondrial membrane where it constitutes about 20% of the total lipid composition. It is essential for the optimal function of numerous enzymes that are involved in mitochondrial energy metabolism (Wikipedia). Cardiolipin biosynthesis occurs mainly in the mitochondria, but there also exists an alternative synthesis route for CDP-diacylglycerol that takes place in the endoplasmic reticulum. This second route may supplement this pathway. All membrane-localized enzymes are coloured dark green in the image. First, dihydroxyacetone phosphate (or glycerone phosphate) from glycolysis is used by the cytosolic enzyme glycerol-3-phosphate dehydrogenase [NAD(+)] to synthesize sn-glycerol 3-phosphate. Second, the mitochondrial outer membrane enzyme glycerol-3-phosphate acyltransferase esterifies an acyl-group to the sn-1 position of sn-glycerol 3-phosphate to form 1-acyl-sn-glycerol 3-phosphate (lysophosphatidic acid or LPA). Third, the enzyme 1-acyl-sn-glycerol-3-phosphate acyltransferase converts LPA into phosphatidic acid (PA or 1,2-diacyl-sn-glycerol 3-phosphate) by esterifying an acyl-group to the sn-2 position of the glycerol backbone. PA is then transferred to the inner mitochondrial membrane to continue cardiolipin synthesis. Fourth, magnesium-dependent phosphatidate cytidylyltransferase catalyzes the conversion of PA into CDP-diacylglycerol. Fifth, CDP-diacylglycerol--glycerol-3-phosphate 3-phosphatidyltransferase synthesizes phosphatidylglycerophosphate (PGP). Sixth, phosphatidylglycerophosphatase and protein-tyrosine phosphatase dephosphorylates PGP to form phosphatidylglycerol (PG). Last, cardiolipin synthase catalyzes the synthesis of cardiolipin by transferring a phosphatidyl group from a second CDP-diacylglycerol to PG. It requires a divalent metal cation cofactor.

Reactions among these elements
1. Dihydroxyacetone phosphate + NADH => Glycerol 3-phosphate + NAD; enzyme: Glycerol-3-phosphate dehydrogenase [NAD(+)], cytoplasmic (GPD1)
2. Isotetradecanoyl-CoA + Glycerol 3-phosphate => Coenzyme A + LysoPA(i-14:0/0:0); enzyme: Glycerol-3-phosphate acyltransferase (GPAM)

Proteins
Glycerol-3-phosphate dehydrogenase [NAD(+)], cytoplasmic (GPD1, P21695); 1-Acyl-sn-glycerol-3-phosphate acyltransferase epsilon (AGPAT5, Q9NUQ2); Phosphatidate cytidylyltransferase 2 (CDS2, O95674); CDP-diacylglycerol--glycerol-3-phosphate 3-phosphatidyltransferase, mitochondrial (PGS1, Q32NB8); Phosphatidylglycerophosphatase and protein-tyrosine phosphatase 1 (PTPMT1, Q8WUK0); Cardiolipin synthase (CRLS1, Q9UJA2); Glycerol-3-phosphate acyltransferase

Genes in the diagram
GPAM

Metabolites
Coenzyme A; Cytidine monophosphate; Cytidine triphosphate; Dihydroxyacetone phosphate; Glycerol 3-phosphate; Heptadecanoyl-CoA; Hydrogen Ion; Isotetradecanoyl-CoA; LysoPA(i-14:0/0:0); NAD; NADH; PG(16:0/16:0); Phosphate; Pyrophosphate; Water

References
PMID 16678169, PMID 21173190, PMID 22409430, PMID 18238778, PMID 16460752